BP (cumbof/muODE): L-phenylalanine degradation VI (Stickland reaction)
Organism: an organism or community that the file does not name
11 reactions and 2 genes.

- 2-Oxoglutarate + L-Aspartate <=> L-Glutamate + Oxaloacetate in the cytosol. L-Aspartate:2-oxoglutarate aminotransferase (EC 2.6.1.1, 2.6.1.57, 2.6.1.27), encoded by ABXX02000001_1_366 or ABXX02000001_1_416.
- 2-Oxoglutarate + L-Tryptophan <=> L-Glutamate + Indolepyruvate in the cytosol. L-Tryptophan:2-oxoglutarate aminotransferase (EC 2.6.1.1, 2.6.1.57, 2.6.1.27), encoded by ABXX02000001_1_366 or ABXX02000001_1_416.
- 2-Oxoglutarate + L-Phenylalanine <=> L-Glutamate + Phenylpyruvate in the cytosol. L-Phenylalanine:2-oxoglutarate aminotransferase (EC 2.6.1.1, 2.6.1.57, 2.6.1.27), encoded by ABXX02000001_1_366 or ABXX02000001_1_416.
- 2-Oxoglutarate + L-Tyrosine <=> L-Glutamate + p-hydroxyphenylpyruvate in the cytosol. L-Tyrosine:2-oxoglutarate aminotransferase (EC 2.6.1.1, 2.6.1.57, 2.6.1.27), encoded by ABXX02000001_1_366 or ABXX02000001_1_416.
- 2-Oxoglutarate + L-Cysteine <=> L-Glutamate + Mercaptopyruvate in the cytosol. L-Cysteine:2-oxoglutarate aminotransferase (EC 2.6.1.1, 2.6.1.57, 2.6.1.27), encoded by ABXX02000001_1_366 or ABXX02000001_1_416.
- 2-Oxoglutarate + L-Cysteate <=> L-Glutamate + 3-Sulfopyruvate in the cytosol. L-Cysteate:2-oxoglutarate aminotransferase (EC 2.6.1.1, 2.6.1.57, 2.6.1.27), encoded by ABXX02000001_1_366 or ABXX02000001_1_416.
- 2-Oxoglutarate + 3-Sulfinoalanine <=> L-Glutamate + 3-Sulfinopyruvate in the cytosol. 3-Sulfino-L-alanine:2-oxoglutarate aminotransferase (EC 2.6.1.1, 2.6.1.57, 2.6.1.27), encoded by ABXX02000001_1_366 or ABXX02000001_1_416.
- 2-Oxoglutarate + 5-Hydroxy-L-tryptophan <=> L-Glutamate + 5-Hydroxyindolepyruvate in the cytosol. 5-Hydroxy-L-tryptophan:2-oxoglutarate aminotransferase (EC 2.6.1.1, 2.6.1.57, 2.6.1.27), encoded by ABXX02000001_1_366 or ABXX02000001_1_416.
- L-Glutamate + 4-methylthio 2-oxobutyrate <=> 2-Oxoglutarate + L-Methionine in the cytosol. 2-keto-4-methylthiobutyrate transamination (EC 2.6.1.1, 2.6.1.57, 2.6.1.27), encoded by ABXX02000001_1_366 or ABXX02000001_1_416.
- 2-Oxoglutarate + (2S,4R)-2-amino-4-hydroxypentanedioate <=> L-Glutamate + (2R)-2-hydroxy-4-oxopentanedioate in the cytosol. L-erythro-4-Hydroxyglutamate:2-oxoglutarate aminotransferase (EC 2.6.1.1, 2.6.1.57, 2.6.1.27), encoded by ABXX02000001_1_366 or ABXX02000001_1_416.
- Oxaloacetate + Pretyrosine <=> L-Aspartate + Prephenate in the cytosol. L-arogenate:2-oxoglutarate aminotransferase (EC 2.6.1.1, 2.6.1.57, 2.6.1.27), encoded by ABXX02000001_1_366 or ABXX02000001_1_416.

Genes: ABXX02000001_1_366, ABXX02000001_1_416